One subsystem of NT5068 (franciscozorrilla/melanie_screen_GEMs), a genome-scale metabolic model of an organism or community that the file does not name: 5 reactions and 3 genes.
The model file names no subsystems; reactions are grouped by the subsystem or pathway that their identifiers have in BiGG, VMH, KEGG or MetaCyc, so a group may be only a fragment of its pathway.

1. Carbamate kinase, EC 2.7.2.2
   ATP + CO2 + Ammonium <=> ADP + Carbamoyl phosphate + 2 H+  (cytosol)
   Genes: NZ_CP019962_1_3725

2. NADH:flavorubredoxin oxidoreductase, EC 1.7.1.14
   H+ + NADH + 2 Nitric oxide => H2O + Nitrous oxide + NAD+  (cytosol)
   Genes: NZ_CP019962_1_2743

3. Nitrous oxide reductase (nadh), EC 1.7.99.6
   H+ + Nitrous oxide + NADH => H2O + NAD+ + Nitrogen  (cytosol)

4. Nitrogenase
   16 ATP + 16 H2O + 4 Ferredoxin (reduced form 4:2) + Nitrogen => 16 ADP + 6 H+ + H2 + 2 Ammonium + 16 Phosphate + 4 Ferredoxin (oxidized form 4:2)  (cytosol)
   Genes: NZ_CP019962_1_3131

5. Nitrite Reductase (Ubiquinole-8, periplasm)
   3 Ubiquinol-8 [cytosol] + 2 H+ [periplasm] + Nitrite [periplasm] => 3 Ubiquinone-8 [cytosol] + 2 H2O [periplasm] + Ammonium [periplasm]

Subsystem: Nitrogen metabolism